One subsystem of AGORA2 Bifidobacterium adolescentis DSM 20087, a genome-scale metabolic model of Bifidobacterium adolescentis DSM 20087, version 2.01: 4 reactions and 3 genes.

reaction | equation | compartment | EC | gene rule | PMID
Alanyl Aminopeptidase (Cys-Gly) | L-cysteinylglycine + H2O => L-cysteine + Glycine | cytosol | 3.4.11.1, 3.4.11.2, 3.4.11.23, 3.4.13.-, 3.4.13.18 | T509_RS00950 or T509_RS07200 or T509_RS03515 or T509_RS03515 | -
Gamma-Glutamylcysteine Synthetase | ATP + L-cysteine + L-glutamate => ADP + gamma-L-Glutamyl-L-cysteine + H+ + phosphate | cytosol | 6.3.2.2 | - | -
Glutathione Synthetase | ATP + gamma-L-Glutamyl-L-cysteine + Glycine => ADP + Reduced glutathione + H+ + phosphate | cytosol | 6.3.2.3 | - | -
Gamma-glutamyltransferase | L-cysteinylglycine + L-glutamate => Reduced glutathione + H2O | cytosol | 2.3.2.2 | - | -

Subsystem: Glutathione metabolism